Bacterial chemotaxis - Methylobacterium sp. XJLW
KEGG pathway metx02030
Organism: Methylobacterium sp. XJLW (Prokaryotes > Bacteria > Alphaproteobacteria > Methylobacterium)
Derived from the reference map by orthology, which does not show that the pathway is active here.
Only part of this genome's gene assignments is listed here.
Class: Cellular Processes > Cell motility

## Interactions and regulation (reference wiring, genes placed by orthology)
A3862_07730 [cheA] activates A3862_01535 [cheY] and A3862_07705 [cheB]/A3862_19860 [cheB]/A3862_09195 [cheBR] by phosphorylation.
A3862_07705 [cheB]/A3862_19860 [cheB]/A3862_09195 [cheBR] activates and inhibits A3862_15810 [mcp] group (A3862_15810 [mcp], A3862_17080 [mcp], A3862_21785 [mcp], A3862_26575 [mcp]) by demethylation.
A3862_15810 [mcp] group activates the complex of A3862_07715 [cheW]/A3862_15805 [cheW] + A3862_07730 [cheA].
A3862_15790 [cheR]/A3862_09195 [cheBR] activates and inhibits A3862_15810 [mcp] group by methylation.

## Genes
A3862_15790: chemotaxis protein CheR [K00575; EC 2.1.1.80]
A3862_15810: chemotaxis protein [K03406]
A3862_17080: hypothetical protein [K03406]
A3862_21785: chemotaxis protein [K03406]
A3862_26575: chemotaxis protein [K03406]
A3862_07730: chemotaxis protein CheA [K03407; EC 2.7.13.3]
A3862_07715: chemotaxis protein CheW [K03408]
A3862_15805: hypothetical protein [K03408]
A3862_07705: chemotaxis response regulator protein-glutamate methylesterase [K03412; EC 3.1.1.61, 3.5.1.44]
A3862_19860: chemotaxis response regulator protein-glutamate methylesterase [K03412; EC 3.1.1.61, 3.5.1.44]
A3862_01535: response regulator receiver protein [K03413]
A3862_09195: chemotaxis protein [K13924; EC 2.1.1.80, 3.1.1.61]
